One subsystem of AGORA2 Staphylococcus aureus subsp aureus DR10, a genome-scale metabolic model of Staphylococcus aureus subsp aureus DR10, version 2.01: 6 reactions and 5 genes.

1. Dimethylallyltranstransferase, EC 2.5.1.1
   Dimethylallyl diphosphate + Isopentenyl diphosphate -> Geranyl diphosphate + Diphosphate  (cytosol)
   Genes: ST398NM02_RS05195 and unknown genes

2. Geranyltranstransferase, EC 2.5.1.10
   Geranyl diphosphate + Isopentenyl diphosphate -> Farnesyl diphosphate + Diphosphate  (cytosol)
   Genes: unknown genes and ST398NM02_RS05195 and unknown gene

3. farnesyl-diphosphate:farnesyl-diphosphate farnesyltransferase (4,4-diapophytoene forming)
   2 Farnesyl diphosphate -> Dehydrosqualene + 2 Diphosphate  (cytosol)
   Genes: ST398NM02_RS13135

4. Farnesyltranstransferase, EC 2.5.1.29
   Farnesyl diphosphate + Isopentenyl diphosphate -> 2-trans,6-trans,10-trans-geranylgeranyl diphosphate(3-) + Diphosphate  (cytosol)
   Genes: ST398NM02_RS04615 or ST398NM02_RS04625

5. Farnesyltranstransferase (Trans, Trans, Cis-Geranylgeranyl Diphosphate-Generating), EC 2.5.1.-
   Farnesyl diphosphate + Isopentenyl diphosphate -> Diphosphate + trans,trans,cis-Geranylgeranyl diphosphate  (cytosol)
   Genes: ST398NM02_RS13620

6. (R)-Mevalonate:NADP+ Oxidoreductase (Coa Acylating), EC 1.1.1.34
   CoA + (R)-mevalonate + 2 NADP+ <-> 2 H+ + Hydroxymethylglutaryl-CoA + 2 NADPH  (cytosol)

Genes: ST398NM02_RS05195, ST398NM02_RS13135, ST398NM02_RS04615, ST398NM02_RS04625, ST398NM02_RS13620

Subsystem: Cholesterol metabolism